Path2Models BMID000000140927: Reactions with no subsystem (part 4 of 4)
Organism: Streptococcus pyogenes serotype M2 (strain MGAS10270)
569 reactions and 347 genes.

- H(+) + a protein N-phospho-L-histidine + ADP ⇌ ATP + a [protein]-L-histidine in the intracellular. MNXR19579_i (EC 2.7.13.3), encoded by MetaCyc_GHYF_331_MONOMER.
- pyruvate + glycerone phosphate ⇌ glycerone + phosphoenolpyruvate in the intracellular. Phosphoenolpyruvate:glycerone phosphotransferase (EC 2.7.1.121), encoded by MetaCyc_GHYF_1741_MONOMER.
- pyruvate + N-acetyl-alpha-D-mannosamine ⇌ N-acetylneuraminate in the intracellular. MNXR61854_i (EC 4.1.3.3), encoded by MetaCyc_GHYF_263_MONOMER.
- pyruvate + an electron-transfer-related quinol ⇌ an electron-transfer-related quinone + (R)-lactate in the intracellular. MNXR49244_i (EC 1.1.5.-), no gene assigned.
- H2O + cis-aconitate(3-) ⇌ D-threo-isocitrate(3-) in the intracellular. MNXR444_i (EC 4.2.1.3), no gene assigned.
- 2 a biotinylated [BCCP monomer] ⇌ a biotinylated [BCCP dimer] in the intracellular. MNXR22800_i, no gene assigned.
- L-glutamate + N-acetylglutaminylglutamine amide ⇌ L-glutamine zwitterion + N-acetylglutaminylglutamine in the intracellular. MNXR63001_i, encoded by MetaCyc_GHYF_931_MONOMER.
- keto-D-fructuronate ⇌ D-glucuronate in the intracellular. MNXR61965_i (EC 5.3.1.12), encoded by MetaCyc_GHYF_1226_MONOMER.
- L-cysteine zwitterion + an L-cysteine desulfurase ⇌ L-alanine zwitterion + an [L-cysteine desulfurase]-S-sulfanyl-L-cysteine in the intracellular. MNXR24160_i (EC 2.8.1.7), encoded by MetaCyc_GHYF_290_MONOMER or MetaCyc_GHYF_738_MONOMER or MetaCyc_GHYF_1015_MONOMER.
- an L-cysteine desulfurase + S-sulfanyl-[acceptor] ⇌ an [L-cysteine desulfurase]-S-sulfanyl-L-cysteine + a sulfur acceptor in the intracellular. MNXR49618_i, encoded by MetaCyc_GHYF_290_MONOMER or MetaCyc_GHYF_738_MONOMER or MetaCyc_GHYF_1015_MONOMER.
- AMP + an L-cysteine desulfurase + a thiocarboxy-adenylated-[ThiS-Protein] ⇌ an [L-cysteine desulfurase]-S-sulfanyl-L-cysteine + a carboxy-adenylated-[ThiS sulfur-carrier protein] in the intracellular. MNXR22265_i, no gene assigned.
- a ThiI sulfur-carrier protein + AMP + a thiocarboxy-adenylated-[ThiS-Protein] ⇌ a [ThiI sulfur-carrier protein]-S-sulfanylcysteine + a carboxy-adenylated-[ThiS sulfur-carrier protein] in the intracellular. MNXR24016_i, no gene assigned.
- L-cysteine zwitterion + a [ThiI sulfur-carrier protein]-L-cysteine ⇌ a [ThiI sulfur-carrier protein]-S-sulfanylcysteine + L-alanine zwitterion in the intracellular. MNXR49832_i (EC 2.8.1.7), encoded by MetaCyc_GHYF_290_MONOMER or MetaCyc_GHYF_738_MONOMER or MetaCyc_GHYF_1015_MONOMER.
- H(+) + L-cysteine zwitterion + a sulfur acceptor ⇌ L-alanine zwitterion + S-sulfanyl-[acceptor] in the intracellular. MNXR62633_i (EC 2.8.1.7), encoded by MetaCyc_GHYF_290_MONOMER or MetaCyc_GHYF_738_MONOMER or MetaCyc_GHYF_1015_MONOMER.
- (5-hydroxyindol-3-yl)acetaldehyde + L-cysteine zwitterion ⇌ 5-hydroxyindole thiazolidine carboxylate + H2O in the intracellular. MNXR21031_i, no gene assigned.
- an insertion sequence element IS30 ⇌ an insertion sequence IS30 with integrated transposon in the intracellular. MNXR24206_i (EC 2.7.7.-), encoded by MetaCyc_GHYF_48_MONOMER or MetaCyc_GHYF_214_MONOMER or MetaCyc_GHYF_215_MONOMER or MetaCyc_GHYF_216_MONOMER or MetaCyc_GHYF_217_MONOMER or MetaCyc_GHYF_218_MONOMER or MetaCyc_GHYF_221_MONOMER or MetaCyc_GHYF_222_MONOMER or MetaCyc_GHYF_300_MONOMER or MetaCyc_GHYF_404_MONOMER or MetaCyc_GHYF_405_MONOMER or MetaCyc_GHYF_446_MONOMER or MetaCyc_GHYF_447_MONOMER or MetaCyc_GHYF_448_MONOMER or MetaCyc_GHYF_512_MONOMER or MetaCyc_GHYF_513_MONOMER or MetaCyc_GHYF_747_MONOMER or MetaCyc_GHYF_776_MONOMER or MetaCyc_GHYF_1179_MONOMER or MetaCyc_GHYF_1201_MONOMER or MetaCyc_GHYF_1202_MONOMER or MetaCyc_GHYF_1203_MONOMER or MetaCyc_GHYF_1251_MONOMER or MetaCyc_GHYF_1252_MONOMER or MetaCyc_GHYF_1253_MONOMER or MetaCyc_GHYF_1465_MONOMER or MetaCyc_GHYF_1495_MONOMER or MetaCyc_GHYF_1672_MONOMER or MetaCyc_GHYF_2063_MONOMER.
- (6R)-5,10-methenyltetrahydrofolate + ADP + phosphate ⇌ (6S)-5-formyltetrahydrofolate(2-) + ATP in the intracellular. MNXR2316_i (EC 6.3.3.2), no gene assigned.
- ADP + single-stranded DNA + phosphate ⇌ a supercoiled duplex DNA + ATP in the intracellular. MNXR63871_i, encoded by MetaCyc_GHYF_333_MONOMER or MetaCyc_GHYF_581_MONOMER or MetaCyc_GHYF_1655_MONOMER or MetaCyc_GHYF_2031_MONOMER.
- a DNA segment ⇌ a DNA segment in reverse orientation in the intracellular. MNXR24194_i (EC 5.99.1.-), encoded by MetaCyc_GHYF_1944_MONOMER.
- glycolaldehyde + 2-amino-6-(hydroxymethyl)-7,8-dihydropteridin-4-ol ⇌ 7,8-dihydromonapterin in the intracellular. MNXR62226_i (EC 4.1.2.25), encoded by MetaCyc_GHYF_994_MONOMER.
- a C5a anaphylatoxin ⇌ a cleaved C5a anaphylatoxin (inactivated) in the intracellular. MNXR19870_i (EC 3.4.21.110), encoded by MetaCyc_GHYF_1858_MONOMER.
- 5S rRNA precursor + 2 H2O ⇌ a mature 5S-rRNA + 2 oligonucleotide in the intracellular. MNXR61658_i (EC 3.1.26.8), encoded by MetaCyc_GHYF_267_MONOMER.
- double-stranded DNA ⇌ a 5'-phosphooligonucleotide in the intracellular. MNXR63859_i (EC 3.1.11.5), encoded by MetaCyc_GHYF_1701_MONOMER.
- double-stranded DNA ⇌ a 5' phosphodinucleotide + a 5'-phosphooligonucleotide in the intracellular. MNXR61645_i (EC 3.1.21.1), encoded by MetaCyc_GHYF_649_MONOMER or MetaCyc_GHYF_907_MONOMER or MetaCyc_GHYF_1883_MONOMER.
- N-acyl-D-glucosamine 6-phosphate ⇌ an N-acyl-D-mannosamine 6-phosphate in the intracellular. MNXR36979_i (EC 5.1.3.9), encoded by MetaCyc_GHYF_257_MONOMER.
- H(+) + ADP + an N-acyl-D-mannosamine 6-phosphate ⇌ ATP + an N-acyl-D-mannosamine in the intracellular. MNXR20574_i (EC 2.7.1.60), encoded by MetaCyc_GHYF_264_MONOMER.
- 4-fluoro-L-threonine zwitterion + acetaldehyde ⇌ L-threonine zwitterion + fluoroacetaldehyde in the intracellular. fluoroacetaldehyde:L-threonine aldehydetransferase (EC 2.2.1.8), no gene assigned.
- H2O + phosphatidylglycerophosphate (1-octadecenoyl(9Z), 2-palmitoyl) ⇌ phosphate + 1-18:1-2-16:0-phosphatidylglycerol in the intracellular. MNXR62919_i (EC 3.1.3.27), encoded by MetaCyc_GHYF_1695_MONOMER.
- protoporphyrinogen(2-) + 3 a menaquinone ⇌ 3 a menaquinol + Protoporphyrin in the intracellular. MNXR63934_i (EC 1.3.5.3), no gene assigned.
- succinate(2-) + a menaquinone ⇌ a menaquinol + fumarate(2-) in the intracellular. MNXR52112_i (EC 1.3.5.4), no gene assigned.
- D-galacturonate ⇌ D-tagaturonate in the intracellular. MNXR2850_i (EC 5.3.1.12), encoded by MetaCyc_GHYF_1226_MONOMER.
- ethanol + phosphate ⇌ ethyl phosphate(2-) + H2O in the intracellular. MNXR23435_i (EC 3.1.3.1), encoded by MetaCyc_GHYF_1163_MONOMER.
- H2O + a glycopeptide-D-mannosyl-N4-(N-acetyl-D-glucosaminyl)2-asparagine ⇌ a glycopeptide-D-mannosyl-N4-N-acetyl-D-glucosamine + N-acetyl-D-glucosamine-asparagine in the intracellular. MNXR61732_i (EC 3.2.1.96), encoded by MetaCyc_GHYF_1675_MONOMER.
- H2O + an N-acetyl-D-galactosalaminyl-[glycoprotein] ⇌ Polysaccharide + N-acetyl-beta-D-galactosamine in the intracellular. MNXR62415_i (EC 3.2.1.52), encoded by MetaCyc_GHYF_1219_MONOMER or MetaCyc_GHYF_1220_MONOMER or MetaCyc_GHYF_1221_MONOMER or MetaCyc_GHYF_1222_MONOMER.
- an N-acetyl-β-D-hexosaminide + H2O ⇌ an N-acetyl-β-D-hexosamine + A in the intracellular. MNXR61712_i (EC 3.2.1.52), encoded by MetaCyc_GHYF_1219_MONOMER or MetaCyc_GHYF_1220_MONOMER or MetaCyc_GHYF_1221_MONOMER or MetaCyc_GHYF_1222_MONOMER.
- A + alpha-D-mannose ⇌ H2O + alpha-D-mannoside in the intracellular. MNXR61702_i (EC 3.2.1.24), encoded by MetaCyc_GHYF_1489_MONOMER.
- GlcNAc-1,6-anhMurNAc-L-Ala-γ-D-Glu-DAP-D-Ala + H2O ⇌ N-acetyl-β-D-glucosamine(anhydrous)-N-acetylmuramate + L-alanyl-gamma-D-glutamyl-meso-diaminopimelate-D-alanine in the intracellular. MNXR24228_i (EC 3.5.1.28), encoded by MetaCyc_GHYF_61_MONOMER or MetaCyc_GHYF_545_MONOMER or MetaCyc_GHYF_900_MONOMER or MetaCyc_GHYF_1358_MONOMER or MetaCyc_GHYF_1637_MONOMER.
- N-acetyl-beta-D-glucosamine + 1,6-anhydro-N-acetyl-beta-muramate ⇌ N-acetyl-β-D-glucosamine(anhydrous)-N-acetylmuramate + H2O in the intracellular. MNXR63890_i (EC 3.2.1.52), encoded by MetaCyc_GHYF_1219_MONOMER or MetaCyc_GHYF_1220_MONOMER or MetaCyc_GHYF_1221_MONOMER or MetaCyc_GHYF_1222_MONOMER.
- single-stranded DNA ⇌ a short RNA Segment in the intracellular. MNXR63873_i (EC 2.7.7.-), encoded by MetaCyc_GHYF_604_MONOMER or MetaCyc_GHYF_706_MONOMER or MetaCyc_GHYF_866_MONOMER.
- H2O + 4-coumaroyl-CoA ⇌ 3-(4-hydroxyphenyl)-3-hydroxy-propionyl-CoA in the intracellular. MNXR21330_i (EC 4.2.1.17), encoded by MetaCyc_GHYF_1632_MONOMER.
- alpha-maltose ⇌ starch + H2O in the intracellular. MNXR19727_i (EC 3.2.1.1, 3.2.1.133), encoded by MetaCyc_GHYF_1177_MONOMER.
- cyclomaltodextrin ⇌ starch in the intracellular. MNXR62562_i (EC 2.4.1.19), encoded by MetaCyc_GHYF_1176_MONOMER.
- hyaluronate ⇌ 4-deoxy-beta-D-gluc-4-enuronosyl-(1->3)-N-acetyl-D-galactosamine in the intracellular. MNXR61981_i (EC 4.2.2.1), encoded by MetaCyc_GHYF_929_MONOMER.
- a cis-2-enoyl-CoA + H2O ⇌ a (3R)-3-hydroxyacyl-CoA in the intracellular. MNXR22956_i (EC 4.2.1.17), encoded by MetaCyc_GHYF_1632_MONOMER.
- a DNA containing a apyrimidinic site ⇌ a damaged DNA pyrimidine in the intracellular. MNXR24138_i (EC 4.2.99.18), encoded by MetaCyc_GHYF_844_MONOMER.
- a 3'-terminal unsaturated sugar + a 5'-phosphopolynucleotide ⇌ a DNA containing abasic site in the intracellular. MNXR20028_i (EC 4.2.99.18), encoded by MetaCyc_GHYF_844_MONOMER.
- H2O + a protein-L-tyrosine phosphate ⇌ a [protein]-L-tyrosine + phosphate in the intracellular. MNXR20666_i (EC 3.1.3.48), encoded by MetaCyc_GHYF_70_MONOMER.
- DNA combined with exogenous DNA to form a recombinational junction ⇌ resolution of recombinational junction formation of two intact strands in the intracellular. MNXR19655_i (EC 3.1.22.4), encoded by MetaCyc_GHYF_69_MONOMER.
- H2O + a tRNA precursor ⇌ mature tRNA + a single-stranded oligoribonucleotide in the intracellular. MNXR61653_i (EC 3.1.26.11), encoded by MetaCyc_GHYF_839_MONOMER.
- H(+) + alpha-D-galactose 1-phosphate(2-) + ADP ⇌ ATP + alpha-D-galactose in the intracellular. MNXR20373_i (EC 2.7.1.6), no gene assigned.
- beta-D-galactose ⇌ alpha-D-galactose in the intracellular. MNXR8754_i (EC 5.1.3.3, 5.1.3.-), no gene assigned.
- beta-lactam + H2O ⇌ a substituted β-amino acid in the intracellular. beta-Lactamhydrolase (EC 3.5.2.6), encoded by MetaCyc_GHYF_1705_MONOMER or MetaCyc_GHYF_10_MONOMER.
- H2O + Asn-tRNA(Asn) ⇌ 2 H(+) + L-asparagine zwitterion + tRNA(Asn) in the intracellular. MNXR62606_i (EC 3.1.1.29), encoded by MetaCyc_GHYF_5_MONOMER.
- H(+) + 2,4-dinitrophenyl-S-glutathione + Cl(-) ⇌ 1-chloro-2,4-dinitrobenzene + glutathione in the intracellular. MNXR61974_i (EC 2.5.1.18), encoded by MetaCyc_GHYF_833_MONOMER.
- glutathione + 4-hydroxynon-2-enal ⇌ 4-hydroxy-2-nonenal-glutathione conjugate in the intracellular. MNXR63158_i (EC 2.5.1.18), encoded by MetaCyc_GHYF_833_MONOMER.
- glutathione + RX ⇌ HX + a glutathione-toxin conjugate in the intracellular. MNXR20437_i (EC 2.5.1.18), encoded by MetaCyc_GHYF_833_MONOMER.
- H2O + S-(2-hydroxyacyl)glutathione ⇌ glutathione + 2-hydroxy carboxylate in the intracellular. S-(2-Hydroxyacyl)glutathione hydrolase (EC 3.1.2.6), encoded by MetaCyc_GHYF_579_MONOMER.
- H2O + N-substituted aminoacyl-tRNA ⇌ an N-substituted amino acid + polynucleotide in the intracellular. MNXR61873_i (EC 3.1.1.29), encoded by MetaCyc_GHYF_5_MONOMER.
- polynucleotide ⇌ tRNA containing 5,6-dihydrouridine in the intracellular. MNXR63853_i, encoded by MetaCyc_GHYF_153_MONOMER.
- (S)-4,5-dihydroxypentane-2,3-dione ⇌ (2R,4S)-2-methyl-2,4-dihydroxydihydrofuran-3-one in the intracellular. MNXR62124_i, no gene assigned.
- H2O + (2R,4S)-2-methyl-2,4-dihydroxydihydrofuran-3-one ⇌ (2R,4S)-2-methyltetrahydrofuran-2,3,3,4-tetrol in the intracellular. MNXR62125_i, no gene assigned.
- H2O + 1D-myo-inositol (2) monophosphate ⇌ myo-inositol + phosphate in the intracellular. MNXR63326_i, no gene assigned.
- H2O + myo-inositol monophosphate ⇌ myo-inositol + phosphate in the intracellular. MNXR37344_i (EC 3.1.3.25), encoded by MetaCyc_GHYF_1127_MONOMER.
- H2O + 1D-myo-inositol 6-phosphate(2-) ⇌ myo-inositol + phosphate in the intracellular. MNXR58022_i (EC 3.1.3.25), no gene assigned.
- myo-inositol + phosphate ⇌ 1D-myo-inositol (5)-monophosphate + H2O in the intracellular. MNXR62244_i (EC 3.1.3.25), no gene assigned.
- H2O + limit dextrin ⇌ alpha-maltotetraose + a debranched limit dextrin in the intracellular. MNXR63884_i (EC 3.2.1.33), encoded by MetaCyc_GHYF_1823_MONOMER.
- beta-D-glucose + a debranched limit dextrin ⇌ a limit dextrin with short branches + H2O in the intracellular. MNXR19762_i (EC 3.2.1.33), no gene assigned.
- limit dextrin ⇌ a limit dextrin with short branches in the intracellular. MNXR63669_i (EC 2.4.1.25), encoded by MetaCyc_GHYF_1167_MONOMER.
- alpha-D-glucose 1-phosphate(2-) ⇌ a debranched limit dextrin + phosphate in the intracellular. MNXR37839_i (EC 2.4.1.1), encoded by MetaCyc_GHYF_529_MONOMER or MetaCyc_GHYF_1166_MONOMER.
- beta-D-glucose + alpha-maltotetraose ⇌ alpha-maltotriose + beta-maltose in the intracellular. MNXR39730_i (EC 2.4.1.25), encoded by MetaCyc_GHYF_1167_MONOMER.
- H2O + alpha-maltotriose ⇌ beta-maltose + alpha-D-glucose in the intracellular. MNXR39720_i (EC 3.2.1.20), encoded by MetaCyc_GHYF_1177_MONOMER.
- linear maltodextrin + alpha-D-glucose ⇌ linear maltodextrin + beta-maltose in the intracellular. MNXR62566_i (EC 2.4.1.25), encoded by MetaCyc_GHYF_1167_MONOMER.
- linear maltodextrin + phosphate ⇌ linear maltodextrin + alpha-D-glucose 1-phosphate(2-) in the intracellular. 1,4-alpha-D-Glucan:orthophosphate alpha-D-glucosyltransferase (EC 2.4.1.1), encoded by MetaCyc_GHYF_529_MONOMER or MetaCyc_GHYF_1166_MONOMER.
- H2O + alpha-D-glucose 1-phosphate(2-) ⇌ D-glucopyranose + phosphate in the intracellular. D-Glucose-1-phosphate phosphohydrolase (EC 3.1.3.10), no gene assigned.
- alpha-maltotriose + glucan ⇌ D-glucopyranose + glucan in the intracellular. MNXR62592_i (EC 2.4.1.25), encoded by MetaCyc_GHYF_1167_MONOMER.
- beta-D-glucose + alpha-D-glucose 1,6-bisphosphate(4-) ⇌ 2 alpha-D-glucose 1-phosphate(2-) in the intracellular. MNXR32864_i (EC 2.7.1.41), encoded by MetaCyc_GHYF_574_MONOMER.
- beta-D-glucose 1-phosphate(2-) ⇌ alpha-D-glucose 1-phosphate(2-) in the intracellular. MNXR37313_i, no gene assigned.
- limit dextrin + alpha-D-glucose 1-phosphate(2-) ⇌ glycogen + phosphate in the intracellular. MNXR61973_i (EC 2.4.1.1), encoded by MetaCyc_GHYF_529_MONOMER or MetaCyc_GHYF_1166_MONOMER.
- alpha-maltotetraose + alpha-D-glucose 1-phosphate(2-) ⇌ glycogen + phosphate in the intracellular. MNXR37145_i (EC 2.4.1.1), encoded by MetaCyc_GHYF_529_MONOMER or MetaCyc_GHYF_1166_MONOMER.
- a long-linear glucan + phosphate ⇌ a long-linear glucan + alpha-D-glucose 1-phosphate(2-) in the intracellular. MNXR37629_i (EC 2.4.1.1), encoded by MetaCyc_GHYF_529_MONOMER or MetaCyc_GHYF_1166_MONOMER.
- a large-branched glucan + H2O ⇌ a long-linear glucan in the intracellular. MNXR22479_i (EC 3.2.1.41), encoded by MetaCyc_GHYF_1823_MONOMER.
- a long-linear glucan + alpha-D-glucose ⇌ a short glucan in the intracellular. MNXR22483_i (EC 2.4.1.25), encoded by MetaCyc_GHYF_1167_MONOMER.
- a linear malto-oligosaccharide + phosphate ⇌ a linear malto-oligosaccharide + alpha-D-glucose 1-phosphate(2-) in the intracellular. MNXR37560_i (EC 2.4.1.1), encoded by MetaCyc_GHYF_529_MONOMER or MetaCyc_GHYF_1166_MONOMER.
- alpha-maltotriose + alpha-D-glucose 1-phosphate(2-) ⇌ alpha-maltotetraose + phosphate in the intracellular. MNXR39737_i (EC 2.4.1.1), encoded by MetaCyc_GHYF_529_MONOMER or MetaCyc_GHYF_1166_MONOMER.
- phosphate + alpha-D-glucose ⇌ alpha-D-glucose 1-phosphate(2-) + alpha-D-glucose in the intracellular. MNXR63885_i (EC 2.4.1.1), encoded by MetaCyc_GHYF_529_MONOMER or MetaCyc_GHYF_1166_MONOMER.
- cyclomaltodextrin ⇌ alpha-D-glucose in the intracellular. MNXR61550_i (EC 2.4.1.19), encoded by MetaCyc_GHYF_1176_MONOMER.
- H2O + pullulans ⇌ alpha-maltotriose in the intracellular. MNXR59098_i (EC 3.2.1.135, 3.2.1.41, 3.2.1.54), encoded by MetaCyc_GHYF_1823_MONOMER.
- a cis-Δ3-decenoyl-[acp] ⇌ a trans-Δ2-decenoyl-[acp] in the intracellular. MNXR20037_i (EC 5.3.3.14), no gene assigned.
- CMP + H2O ⇌ cytidine + phosphate in the intracellular. RXN-14026, no gene assigned.
- 3-methyladenine + a DNA containing a purinic site ⇌ a DNA with alkylated adenine + H2O in the intracellular. MNXR24216_i (EC 3.2.2.20), encoded by MetaCyc_GHYF_1946_MONOMER.
- H(+) + N-acetyl-D-glucosamine 6-phosphate + ADP ⇌ N-acetyl-beta-D-glucosamine + ATP in the intracellular. MNXR20567_i (EC 2.7.1.59), encoded by MetaCyc_GHYF_1328_MONOMER.
- H2O + alpha,alpha-trehalose 6-phosphate(2-) ⇌ beta-D-glucose + beta-D-glucose 6-phosphate(2-) in the intracellular. MNXR24841_i (EC 3.2.1.93), encoded by MetaCyc_GHYF_1927_MONOMER.
- beta-D-glucose + L-glutamine residue ⇌ an ubiquinol + D-glucono-1,5-lactone in the intracellular. MNXR61961_i (EC 1.1.5.2), no gene assigned.
- (S)-dihydroorotate + L-glutamine residue ⇌ an ubiquinol + orotate in the intracellular. MNXR63948_i (EC 1.3.5.2, 1.3.99.11), no gene assigned.
- L-glutamine residue + sn-glycerol 3-phosphate(2-) ⇌ an ubiquinol + glycerone phosphate in the intracellular. MNXR63900_i (EC 1.1.5.3), encoded by MetaCyc_GHYF_1565_MONOMER.
- H2O + linustatin ⇌ beta-D-glucose + linamarin in the intracellular. MNXR63103_i (EC 3.2.1.21), encoded by MetaCyc_GHYF_1196_MONOMER or MetaCyc_GHYF_1485_MONOMER.
- H2O + 6-phosphonato-beta-D-glucosyl-(1->4)-D-glucose(2-) ⇌ beta-D-glucose + beta-D-glucose 6-phosphate(2-) in the intracellular. MNXR61839_i (EC 3.2.1.86), encoded by MetaCyc_GHYF_521_MONOMER.
- H2O + (R)-4-hydroxymandelonitrile beta-D-glucoside ⇌ beta-D-glucose + hydrogen cyanide + 4-hydroxybenzaldehyde in the intracellular. MNXR63102_i (EC 3.2.1.21), encoded by MetaCyc_GHYF_1196_MONOMER or MetaCyc_GHYF_1485_MONOMER.
- 2 beta-D-glucose ⇌ beta-cellobiose + H2O in the intracellular. cellobiose glucohydrolase (EC 3.2.1.108, 3.2.1.21, 3.2.1.74), encoded by MetaCyc_GHYF_1196_MONOMER or MetaCyc_GHYF_1485_MONOMER.
- beta-D-glucose + a non glucosylated glucose acceptor ⇌ beta-D-glucoside + H2O in the intracellular. MNXR49061_i (EC 3.2.1.21), encoded by MetaCyc_GHYF_1196_MONOMER or MetaCyc_GHYF_1485_MONOMER.
- H2O + cis-beta-D-glucosyl-2-hydroxycinnamate ⇌ beta-D-glucose + cis-2-coumarate in the intracellular. MNXR23025_i (EC 3.2.1.21), encoded by MetaCyc_GHYF_1196_MONOMER or MetaCyc_GHYF_1485_MONOMER.
- H2O + neolinustatin ⇌ beta-D-glucose + lotaustralin in the intracellular. MNXR63104_i (EC 3.2.1.21), encoded by MetaCyc_GHYF_1196_MONOMER or MetaCyc_GHYF_1485_MONOMER.
- H2O + alpha-lactose ⇌ beta-D-glucose + beta-D-galactose in the intracellular. MNXR61892_i (EC 3.2.1.108, 3.2.1.23), encoded by MetaCyc_GHYF_1475_MONOMER.
- H2O + 3'-ketolactose ⇌ beta-D-glucose + 3-keto-beta-D-galactose in the intracellular. 3-Ketolactose galactohydrolase (EC 3.2.1.23), encoded by MetaCyc_GHYF_1475_MONOMER.
- H2O + XXLG xyloglucan oligosaccharide ⇌ beta-D-galactose + XXXG xyloglucan oligosaccharide in the intracellular. MNXR22116_i (EC 3.2.1.23), encoded by MetaCyc_GHYF_1475_MONOMER.
- H2O + a beta-D-galactoside ⇌ beta-D-galactose + a non galactosylated galactose acceptor in the intracellular. MNXR61701_i (EC 3.2.1.23), encoded by MetaCyc_GHYF_1475_MONOMER.
- 2 H2O + XLLG xyloglucan oligosaccharide ⇌ 2 beta-D-galactose + XXXG xyloglucan oligosaccharide in the intracellular. MNXR22118_i (EC 3.2.1.23), encoded by MetaCyc_GHYF_1475_MONOMER.
- H2O + XLXG xyloglucan oligosaccharide ⇌ beta-D-galactose + XXXG xyloglucan oligosaccharide in the intracellular. MNXR22117_i (EC 3.2.1.23), encoded by MetaCyc_GHYF_1475_MONOMER.
- beta-D-fructofuranose + beta-D-glucose 6-phosphate(2-) ⇌ sucrose 6(F)-phosphate(2-) + H2O in the intracellular. MNXR19759_i (EC 3.2.1.26), encoded by MetaCyc_GHYF_1678_MONOMER.
- H2O + methyl β-D-glucoside 6-phosphate ⇌ methanol + beta-D-glucose 6-phosphate(2-) in the intracellular. MNXR63976_i (EC 3.2.1.86), encoded by MetaCyc_GHYF_521_MONOMER.
- H2O + bleomycin ⇌ a deamido-bleomycin in the intracellular. MNXR61793_i (EC 3.4.22.40), encoded by MetaCyc_GHYF_1540_MONOMER.
- (6S)-5,6,7,8-tetrahydrofolate + N-formylmethionyl-tRNA(fMet) ⇌ 10-formyltetrahydrofolate(2-) + L-methionyl-tRNA(fMet) in the intracellular. MNXR62026_i (EC 2.1.2.9), encoded by MetaCyc_GHYF_1521_MONOMER.
- H2O + 7H-purine ⇌ 2 H(+) + 8-hydroxypurine in the intracellular. MNXR23438_i, no gene assigned.
- H2O + 8-hydroxypurine ⇌ 6,8-dihydroxypurine in the intracellular. MNXR23439_i, no gene assigned.
- H2O + hypoxanthine ⇌ 6,8-dihydroxypurine in the intracellular. MNXR23436_i, no gene assigned.
- H2O + 6,8-dihydroxypurine ⇌ 4 H(+) + urate in the intracellular. MNXR63612_i, no gene assigned.
- H2O + hyaluronate ⇌ hyaluronate in the intracellular. MNXR36894_i (EC 3.2.1.35), encoded by MetaCyc_GHYF_641_MONOMER or MetaCyc_GHYF_1365_MONOMER or MetaCyc_GHYF_1486_MONOMER.
- H2O + dermatan sulfate ⇌ dermatan sulfate disaccharide in the intracellular. MNXR37433_i (EC 3.2.1.35), encoded by MetaCyc_GHYF_641_MONOMER or MetaCyc_GHYF_1365_MONOMER or MetaCyc_GHYF_1486_MONOMER.
- H2O + chondroitin sulfate ⇌ chondroitin sulfate disaccharide in the intracellular. MNXR37434_i (EC 3.2.1.35), encoded by MetaCyc_GHYF_641_MONOMER or MetaCyc_GHYF_1365_MONOMER or MetaCyc_GHYF_1486_MONOMER.
- peptidylproline (ω = 180) ⇌ peptidylproline (ω = 0) in the intracellular. MNXR49336_i (EC 5.2.1.8), encoded by MetaCyc_GHYF_426_MONOMER or MetaCyc_GHYF_1258_MONOMER or MetaCyc_GHYF_1514_MONOMER or MetaCyc_GHYF_1749_MONOMER or MetaCyc_GHYF_1876_MONOMER.
- H(+) + guanosine 3',5'-bis(diphosphate) + AMP ⇌ ATP + GDP(2-) in the intracellular. MNXR55552_i (EC 2.7.6.5), encoded by MetaCyc_GHYF_789_MONOMER or MetaCyc_GHYF_1830_MONOMER.
- H2O + dGDP + an oxidized NrdH glutaredoxin-like protein ⇌ GDP(2-) + a reduced NrdH glutaredoxin-like protein in the intracellular. MNXR63988_i (EC 1.17.4.-), no gene assigned.
- CDP + an oxidized NrdH glutaredoxin-like protein ⇌ H2O + dCDP + a reduced NrdH glutaredoxin-like protein in the intracellular. MNXR62119_i (EC 1.17.4.-), no gene assigned.
- UDP + a reduced NrdH glutaredoxin-like protein ⇌ H2O + dUDP + an oxidized NrdH glutaredoxin-like protein in the intracellular. MNXR63986_i (EC 1.17.4.-), no gene assigned.
- H2O + dADP + an oxidized NrdH glutaredoxin-like protein ⇌ ADP + a reduced NrdH glutaredoxin-like protein in the intracellular. MNXR63987_i (EC 1.17.4.-), no gene assigned.
- H2O + a dextran ⇌ glucose in the intracellular. MNXR61721_i (EC 3.2.1.70), encoded by MetaCyc_GHYF_1825_MONOMER.
- H(+) + phenol + sulfate ⇌ aryl sulfate + H2O in the intracellular. aryl-sulfate sulfohydrolase (EC 3.1.6.1), encoded by MetaCyc_GHYF_729_MONOMER.
- H(+) + 3-isopropenyl-6-oxoheptanoate ⇌ 7-hydroxy-4-isopropenyl-7-methyloxepan-2-one in the intracellular. MNXR24096_i (EC 1.14.13.105), no gene assigned.
- (S)-4,5-dihydroxypentane-2,3-dione ⇌ (2S,4S)-2-methyl-2,4-dihydroxydihydrofuran-3-one in the intracellular. MNXR20792_i, no gene assigned.
- H2O + (2S,4S)-2-methyl-2,4-dihydroxydihydrofuran-3-one ⇌ (2S,4S)-2-methyl-2,3,3,4-tetrahydroxytetrahydrofuran in the intracellular. MNXR20794_i, no gene assigned.
- 2-acylglycerol ⇌ a monoacylglycerol in the intracellular. MNXR63184_i, no gene assigned.
- H(+) + ADP + 3-(3-sn-phosphatidyl)-sn-glycerol 1-phosphate ⇌ ATP + sn-glycerol 3-phosphate(2-) in the intracellular. MNXR63889_i, encoded by MetaCyc_GHYF_681_MONOMER.
- hexadecanedioyl-CoA: C37H60N7O19P3S + sn-glycerol 3-phosphate(2-) ⇌ CoA + 1-C16:0-DCA-2-LPA: C19H35O9P in the intracellular. RXN-13805, encoded by MetaCyc_GHYF_52_MONOMER or MetaCyc_GHYF_820_MONOMER.
- an MDO-6-(glycerophospho)-D-glucose + 1,2-diacyl-sn-glycerol ⇌ an MDO-O-glucose + sn-glycerol 3-phosphate(2-) in the intracellular. MNXR62064_i (EC 2.7.8.20), encoded by MetaCyc_GHYF_716_MONOMER.
- an MDO-6-(glycerophospho)-D-glucose + an MDO-O-glucose ⇌ an MDO-6-(glycerophospho)-D-glucose + an MDO-O-glucose in the intracellular. MNXR20623_i (EC 2.7.8.21), encoded by MetaCyc_GHYF_716_MONOMER.
- sn-glycerol 1-phosphate(2-) + a diacylglycerol prolipoprotein ⇌ a prolipoprotein + sn-glycerol 3-phosphate(2-) in the intracellular. MNXR63856_i, encoded by MetaCyc_GHYF_530_MONOMER.
- a prolipoprotein + H2O ⇌ a cleaved lipoprotein signal peptide + lipoprotein in the intracellular. MNXR61799_i (EC 3.4.23.36), encoded by MetaCyc_GHYF_745_MONOMER.
- H(+) + a 3-D-glucosyl-1,2-diacylglycerol + UDP ⇌ UDP-D-glucose(2-) + 1,2-diacyl-sn-glycerol in the intracellular. MNXR61542_i (EC 2.4.1.157), encoded by MetaCyc_GHYF_478_MONOMER.
- AMP + RNase II substrate with no poly-A tail ⇌ RNase II poly-A substrate mRNA in the intracellular. MNXR24324_i (EC 3.1.13.1), encoded by MetaCyc_GHYF_466_MONOMER.
- an AP(apurinic or apyrimidinic) site created by glycosylic bond cleavage ⇌ a damaged DNA (purine or pyrimidine) in the intracellular. MNXR24139_i (EC 3.2.2.23), encoded by MetaCyc_GHYF_460_MONOMER.
- cyclobutadipyrimidine ⇌ DNA-Adjacent-Pyrimidines in the intracellular. MNXR61929_i (EC 4.1.99.3), encoded by MetaCyc_GHYF_1307_MONOMER.
- a tRNA pseudouridine38-40 ⇌ a tRNA uridine38-40 in the intracellular. MNXR48354_i (EC 5.4.99.12), encoded by MetaCyc_GHYF_1754_MONOMER.
- ATP + double-stranded DNA ⇌ a negatively supercoiled DNA + ADP + phosphate in the intracellular. MNXR61838_i (EC 5.99.1.3), encoded by MetaCyc_GHYF_663_MONOMER or MetaCyc_GHYF_664_MONOMER or MetaCyc_GHYF_1043_MONOMER.
- a negatively supercoiled DNA ⇌ a relaxed DNA in the intracellular. MNXR20040_i (EC 5.99.1.2), encoded by MetaCyc_GHYF_821_MONOMER or MetaCyc_GHYF_823_MONOMER or MetaCyc_GHYF_1054_MONOMER.
- glycine + L-tyrosine zwitterion + L-aspartate(1-) + L-lysinium(1+) + L-threonine zwitterion + L-isoleucine zwitterion + L-leucine zwitterion + L-valine zwitterion + L-argininium(1+) + L-asparagine zwitterion + glutamate(1-) + L-glutamine zwitterion + L-proline + L-histidine zwitterion + L-alanine zwitterion + L-serine + L-cysteine zwitterion + L-methionine zwitterion + L-phenylalanine + L-tryptophan zwitterion + AMP + GMP(3-) + CMP + UMP(2-) + dAMP + dGMP(2-) + dCMP(2-) + dTMP + glycogen + ATP → ADP + phosphate + biomass in the biomass. BIOMASS_REACTION, no gene assigned.
- H2O + beta-D-fructofuranoside ⇌ beta-D-fructofuranose + beta-D-fructofuranoside in the intracellular. MNXR63848_i (EC 3.2.1.26), encoded by MetaCyc_GHYF_1678_MONOMER.
- ATP + an N10-formyl-tetrahydrofolate + L-glutamate ⇌ ADP + an N10-formyl-tetrahydrofolate + phosphate in the intracellular. MNXR37110_i (EC 6.3.2.17), no gene assigned.
- a 5,10-methylene-tetrahydrofolate + ATP + L-glutamate ⇌ a 5,10-methylene-tetrahydrofolate + ADP + phosphate in the intracellular. MNXR37935_i (EC 6.3.2.17), no gene assigned.
- H2O + a phosphoprotein ⇌ protein polypeptide chain + phosphate in the intracellular. Phosphoprotein phosphohydrolase (EC 3.1.3.16), encoded by MetaCyc_GHYF_1519_MONOMER.
- ATP + protein polypeptide chain ⇌ a phosphoprotein + ADP in the intracellular. ATP:protein phosphotransferase (EC 2.7.1.13, 2.7.11.1, 2.7.11.10, 2.7.11.11, 2.7.11.12, 2.7.11.13, 2.7.11.17, 2.7.11.21, 2.7.11.22, 2.7.11.24, 2.7.11.25, 2.7.11.30, 2.7.11.8, 2.7.11.9, 2.7.12.1, 2.7.12.2), encoded by MetaCyc_GHYF_529_MONOMER or MetaCyc_GHYF_1518_MONOMER.